One subsystem of EMBL GEMs Allobaculum stercoricanis DSM 13633, a genome-scale metabolic model of Allobaculum stercoricanis DSM 13633: 23 reactions and 1 gene.
The model file names no subsystems; reactions are grouped by the subsystem or pathway that their identifiers have in BiGG, VMH, KEGG or MetaCyc, so a group may be only a fragment of its pathway.

reaction | equation | compartment | EC | gene rule | PMID
LalaDgluMdapDala (pentapeptide) transport via diffusion (extracellular to periplasm) | L-alanine-D-glutamate-meso-2,6-diaminoheptanedioate-D-alanine [extracellular space] ⇌ L-alanine-D-glutamate-meso-2,6-diaminoheptanedioate-D-alanine [periplasm] | several | - | - | -
GlcNAc-anhMurNAc transport via diffusion (extracellular to periplasm) | N-Acetyl-D-glucosamine(anhydrous)N-Acetylmuramic acid [extracellular space] ⇌ N-Acetyl-D-glucosamine(anhydrous)N-Acetylmuramic acid [periplasm] | several | - | - | -
L-arginine transport via diffusion (extracellular to periplasm) | L-Arginine [extracellular space] ⇌ L-Arginine [periplasm] | several | - | - | -
L-asparagine transport via diffusion (extracellular to periplasm) | L-Asparagine [extracellular space] ⇌ L-Asparagine [periplasm] | several | - | - | -
L-aspartate transport via diffusion (extracellular to periplasm) | L-Aspartate [extracellular space] ⇌ L-Aspartate [periplasm] | several | - | - | -
Cadmium (Cd+2) transport via diffusion (extracellular to periplasm) | Cadmium [extracellular space] ⇌ Cadmium [periplasm] | several | - | - | -
Cobalt (Co+2) transport via diffusion (extracellular to periplasm) | Co2+ [extracellular space] ⇌ Co2+ [periplasm] | several | - | - | -
D-arabinose transport via diffusion (extracellular to periplasm) | D Arabinose [extracellular space] ⇌ D Arabinose [periplasm] | several | - | ALLST_RS0101555 | -
Glycero-3-phosphoethanolamine transport via diffusion (extracellular to periplasm) | Sn-Glycero-3-phosphoethanolamine [extracellular space] ⇌ Sn-Glycero-3-phosphoethanolamine [periplasm] | several | - | - | -
Glycerophoglycerol transport via diffusion (extracellular to periplasm) | Glycerophosphoglycerol [extracellular space] ⇌ Glycerophosphoglycerol [periplasm] | several | - | - | -
D-galactose transport via diffusion (extracellular to periplasm) | D-Galactose [extracellular space] ⇌ D-Galactose [periplasm] | several | - | - | -
Glucose transport via diffusion (extracellular to periplasm) | D-Glucose [extracellular space] ⇌ D-Glucose [periplasm] | several | - | - | -
L-glutamine transport via diffusion (extracellular to periplasm) | L-Glutamine [extracellular space] ⇌ L-Glutamine [periplasm] | several | - | - | -
L-glutamate transport via diffusion (extracellular to periplasm) | L-Glutamate [extracellular space] ⇌ L-Glutamate [periplasm] | several | - | - | -
H2O transport via diffusion (extracellular to periplasm) | H2O [extracellular space] ⇌ H2O [periplasm] | several | - | none (spontaneous) | -
L-histidine transport via diffusion (extracellular to periplasm) | L-Histidine [extracellular space] ⇌ L-Histidine [periplasm] | several | - | - | -
Lactose transport via diffusion (extracellular to periplasm) | Lactose [extracellular space] ⇌ Lactose [periplasm] | several | - | - | -
L-lysine transport via diffusion (extracellular to periplasm) | L-Lysine [extracellular space] ⇌ L-Lysine [periplasm] | several | - | - | -
L-methionine transport via diffusion (extracellular to periplasm) | L-Methionine [extracellular space] ⇌ L-Methionine [periplasm] | several | - | - | -
Ammonia transport via diffusion (extracellular to periplasm) | Ammonium [extracellular space] ⇌ Ammonium [periplasm] | several | - | none (spontaneous) | -
Putrescine transport via diffusion (extracellular to periplasm) | Putrescine [extracellular space] ⇌ Putrescine [periplasm] | several | - | - | -
Uracil transport via diffusion (extracellular to periplasm) | Uracil [extracellular space] ⇌ Uracil [periplasm] | several | - | - | -
Zinc (Zn+2) transport via diffusion (extracellular to periplasm) | Zinc [extracellular space] ⇌ Zinc [periplasm] | several | - | - | -

Subsystem: Transport, Outer Membrane Porin